GCF_041226065.1 (pascalaldo/bigg_models_data): Alternate Carbon and Nitrogen source, Dipeptide Metabolism
Organism: an organism or community that the file does not name
5 reactions and 1 gene.
The model file names no subsystems; reactions are grouped by the subsystem or pathway that their identifiers have in BiGG, VMH, KEGG or MetaCyc, so a group may be only a fragment of its pathway.

1. Beta Alaninamide amidohydrolase (BALAMDAH)
   Beta Alaninamide + H2O => Beta-Alanine + Ammonium  (cytosol)
   Genes: CLOINNGCF_041226065_04780

2. Beta alanine L alanine dipeptidase (DALAALAD)
   Beta alanylL alanine + H2O => D-Alanine + L-Alanine  (cytosol)
   Genes: CLOINNGCF_041226065_04780

3. Beta alanine beta alanine dipeptidase (DALADALAD)
   Beta alanyl beta alanine + H2O => 2 D-Alanine  (cytosol)
   Genes: CLOINNGCF_041226065_04780

4. Beta alanine L glycine dipeptidase (DALAGLYD)
   Beta alanylL glycine + H2O => D-Alanine + Glycine  (cytosol)
   Genes: CLOINNGCF_041226065_04780

5. Beta alanine L leucine dipeptidase (DALALEUD)
   Beta alanylL leucine + H2O => D-Alanine + L-Leucine  (cytosol)
   Genes: CLOINNGCF_041226065_04780